One subsystem of SRR22360839_bin.5 (ParkinsonLab/Chicken_microbiome), a genome-scale metabolic model of an organism or community that the file does not name: 34 reactions and 2 genes.

- ATP + CoA + Butyrate => AMP + H+ + PPi + Butyryl-CoA in the cytosol. Butanoate:CoA ligase (AMP-forming) (EC 6.2.1.2, 6.2.1.3), encoded by k141_75614_18824_17181. KEGG R01176; MetaNetX MNXR106852.
- ATP + CoA + Palmitate => AMP + H+ + PPi + Palmitoyl-CoA in the cytosol. Palmitate:CoA ligase (AMP-forming) (EC 6.2.1.2, 6.2.1.3), encoded by k141_75614_18824_17181. KEGG R01280; MetaNetX MNXR99153.
- ATP + CoA + fa1 => AMP + PPi + fa1coa in the cytosol. FACOAL140(ISO) (EC 6.2.1.2, 6.2.1.3), encoded by k141_75614_18824_17181.
- ATP + CoA + fa4 => AMP + PPi + fa4coa in the cytosol. FACOAL150(anteiso) (EC 6.2.1.2, 6.2.1.3), encoded by k141_75614_18824_17181.
- ATP + CoA + fa3 => AMP + PPi + fa3coa in the cytosol. FACOAL150(ISO) (EC 6.2.1.2, 6.2.1.3), encoded by k141_75614_18824_17181.
- ATP + CoA + fa6 => AMP + PPi + fa6coa in the cytosol. FACOAL160(ISO) (EC 6.2.1.2, 6.2.1.3), encoded by k141_75614_18824_17181.
- ATP + CoA + fa12 => AMP + PPi + fa12coa in the cytosol. FACOAL170(anteiso) (EC 6.2.1.2, 6.2.1.3), encoded by k141_75614_18824_17181.
- ATP + CoA + fa11 => AMP + PPi + fa11coa in the cytosol. FACOAL170(ISO) (EC 6.2.1.2, 6.2.1.3), encoded by k141_75614_18824_17181.
- ATP + CoA + Myristic acid => AMP + H+ + PPi + Myristoyl-CoA in the cytosol. acyl-coenzyme A ligase (EC 6.2.1.2, 6.2.1.3), encoded by k141_75614_18824_17181.
- H2O + Dodecanoyl-ACP => H+ + ddca + ACP in the cytosol. Dodecanoyl-[acyl-carrier-protein] hydrolase (EC 3.1.2.21), encoded by k141_54398_5346_3151. KEGG R04014; MetaNetX MNXR108591.
- ATP + CoA + ddca => AMP + H+ + PPi + Lauroyl-CoA in the cytosol. acyl-coenzyme A ligase (EC 6.2.1.2, 6.2.1.3), encoded by k141_75614_18824_17181. MetaNetX MNXR120051.
- ATP [cytosol] + CoA [cytosol] + H+ [extracellular space] + Decanoate [extracellular space] => AMP [cytosol] + 2 H+ [cytosol] + PPi [cytosol] + Decanoyl-CoA [cytosol]. fatty-acid-CoA ligase (decanoate transport via vectoral Co-A coupling) (EC 6.2.1.2, 6.2.1.3), encoded by k141_75614_18824_17181.
- ATP [cytosol] + CoA [cytosol] + H+ [extracellular space] + ddca [extracellular space] => AMP [cytosol] + 2 H+ [cytosol] + PPi [cytosol] + Lauroyl-CoA [cytosol]. fatty-acid-CoA ligase (dodecanoate transport via vectoral Co-A coupling) (EC 6.2.1.2, 6.2.1.3), encoded by k141_75614_18824_17181.
- ATP [cytosol] + CoA [cytosol] + H+ [extracellular space] + Myristic acid [extracellular space] => AMP [cytosol] + 2 H+ [cytosol] + PPi [cytosol] + Myristoyl-CoA [cytosol]. fatty-acid-CoA ligase (tetradecanoate transport via vectoral Co-A coupling) (EC 6.2.1.2, 6.2.1.3), encoded by k141_75614_18824_17181.
- ATP [cytosol] + CoA [cytosol] + H+ [extracellular space] + tetradecenoate [extracellular space] => AMP [cytosol] + H+ [cytosol] + PPi [cytosol] + Tetradecenoyl-CoA [cytosol]. fatty-acid-CoA ligase (tetradecenoate transport via vectoral Co-A coupling) (EC 6.2.1.2, 6.2.1.3), encoded by k141_75614_18824_17181.
- ATP [cytosol] + CoA [cytosol] + H+ [extracellular space] + Palmitate [extracellular space] => AMP [cytosol] + 2 H+ [cytosol] + PPi [cytosol] + Palmitoyl-CoA [cytosol]. fatty-acid-CoA ligase (hexadecanoate transport via vectoral Co-A coupling) (EC 6.2.1.2, 6.2.1.3), encoded by k141_75614_18824_17181.
- ATP [cytosol] + CoA [cytosol] + H+ [extracellular space] + hexadecenoate [extracellular space] => AMP [cytosol] + H+ [cytosol] + PPi [cytosol] + Hexadecenoyl-CoA [cytosol]. fatty-acid-CoA ligase (hexadecenoate transport via vectoral Co-A coupling) (EC 6.2.1.2, 6.2.1.3), encoded by k141_75614_18824_17181.
- ATP [cytosol] + CoA [cytosol] + H+ [extracellular space] + ocdca [extracellular space] => AMP [cytosol] + 2 H+ [cytosol] + PPi [cytosol] + strcoa [cytosol]. fatty-acid-CoA ligase (octadecanoate transport via vectoral Co-A coupling) (EC 6.2.1.2, 6.2.1.3), encoded by k141_75614_18824_17181.
- ATP [cytosol] + CoA [cytosol] + H+ [extracellular space] + octadecenoate [extracellular space] => AMP [cytosol] + H+ [cytosol] + PPi [cytosol] + Octadecenoyl-CoA [cytosol]. fatty-acid-CoA ligase (octadecenoate transport via vectoral Co-A coupling) (EC 6.2.1.2, 6.2.1.3), encoded by k141_75614_18824_17181.
- ATP [cytosol] + CoA [cytosol] + H+ [extracellular space] + Hexanoate [extracellular space] => AMP [cytosol] + 2 H+ [cytosol] + PPi [cytosol] + Hexanoyl-CoA [cytosol]. fatty-acid-CoA ligase (hexanoate transport via vectoral Co-A coupling) (EC 6.2.1.2, 6.2.1.3), encoded by k141_75614_18824_17181.
- ATP [cytosol] + CoA [cytosol] + H+ [extracellular space] + octanoate [extracellular space] => AMP [cytosol] + 2 H+ [cytosol] + PPi [cytosol] + Octanoyl-CoA [cytosol]. fatty-acid-CoA ligase (octanoate transport via vectoral Co-A coupling) (EC 6.2.1.2, 6.2.1.3), encoded by k141_75614_18824_17181.
- ATP + CoA + octanoate => AMP + H+ + PPi + Octanoyl-CoA in the cytosol. octanoyl-CoA ligase (EC 6.2.1.2, 6.2.1.3), encoded by k141_75614_18824_17181. MetaNetX MNXR99205.
- ATP + CoA + octadecynoate => AMP + PPi + Octadecynoyl-CoA in the cytosol. fatty-acid--CoA ligase (octadecynoate) (EC 6.2.1.2, 6.2.1.3), encoded by k141_75614_18824_17181.
- ATP + CoA + ocdca => AMP + H+ + PPi + strcoa in the cytosol. acyl-coenzyme A ligase (EC 6.2.1.2, 6.2.1.3), encoded by k141_75614_18824_17181. MetaNetX MNXR99164.
- ATP + CoA + Decanoate => AMP + H+ + PPi + Decanoyl-CoA in the cytosol. fatty-acid--CoA ligase (decanoate), peroxisomal (EC 6.2.1.2, 6.2.1.3), encoded by k141_75614_18824_17181. MetaNetX MNXR118203.
- ATP + CoA + Fatty acid (Iso-C16:1) <=> AMP + H+ + PPi + Iso-C16:1 CoA in the cytosol. fatty-acid--CoA ligase (Iso-C16:1) (EC 6.2.1.2, 6.2.1.3), encoded by k141_75614_18824_17181.
- ATP + CoA + Fatty acid (Anteiso-C17:1) <=> AMP + H+ + PPi + Anteiso-C17:1 CoA in the cytosol. fatty-acid--CoA ligase (anteiso-C17:1) (EC 6.2.1.2, 6.2.1.3), encoded by k141_75614_18824_17181.
- ATP + CoA + Fatty acid (Iso-C17:1) <=> AMP + H+ + PPi + Iso-C17:1 CoA in the cytosol. fatty-acid--CoA ligase (Iso-C17:1) (EC 6.2.1.2, 6.2.1.3), encoded by k141_75614_18824_17181.
- ATP + CoA + fa1 => AMP + PPi + Iso-C14:0 CoA in the cytosol. fatty-acid--CoA ligase (Iso-C14:0) (EC 6.2.1.2, 6.2.1.3), encoded by k141_75614_18824_17181.
- ATP + CoA + fa4 => AMP + PPi + Anteiso-C15:0 CoA in the cytosol. fatty-acid--CoA ligase (anteiso-C15:0) (EC 6.2.1.2, 6.2.1.3), encoded by k141_75614_18824_17181.
- ATP + CoA + fa3 => AMP + PPi + Iso-C15:0 CoA in the cytosol. fatty-acid--CoA ligase (Iso-C15:0) (EC 6.2.1.2, 6.2.1.3), encoded by k141_75614_18824_17181.
- ATP + CoA + fa6 => AMP + PPi + Iso-C16:0 CoA in the cytosol. fatty-acid--CoA ligase (Iso-C16:0) (EC 6.2.1.2, 6.2.1.3), encoded by k141_75614_18824_17181.
- ATP + CoA + fa11 => AMP + PPi + Iso-C17:0 CoA in the cytosol. fatty-acid--CoA ligase (Iso-C17:0) (EC 6.2.1.2, 6.2.1.3), encoded by k141_75614_18824_17181.
- ATP + CoA + Oleate => AMP + H+ + PPi + cis-octadec-9-enoyl-coa in the cytosol. acyl coa transferase (c18:1(c9)) (EC 6.2.1.2, 6.2.1.3), encoded by k141_75614_18824_17181. MetaNetX MNXR122919.

Subsystem: stearate biosynthesis IV